Lactobacillus rhamnosus strain AMC143 (Tjmoutinho/Lactobacillus): Primary bile acid biosynthesis
Organism: Lacticaseibacillus rhamnosus
6 reactions and 2 genes.
The model file names no subsystems; reactions are grouped by the subsystem or pathway that their identifiers have in BiGG, VMH, KEGG or MetaCyc, so a group may be only a fragment of its pathway.

1. chenodeoxycholoyltaurine amidohydrolase (rxn02796_c), EC 3.5.1.24, 3.5.1.74
   H2O + Taurochenodeoxycholate <-> Taurine + Chenodiol  (cytosol)
   Genes: 47715_._245_._peg_._2168

2. Taurocholate amidohydrolase (rxn02015_c), EC 3.5.1.24
   H2O + Taurocholate <-> Taurine + Cholate  (cytosol)
   Genes: 47715_._245_._peg_._2168

3. Glycocholate amidohydrolase (rxn04068_c), EC 3.5.1.24
   H2O + Glycocholate <-> Glycine + Cholate  (cytosol)
   Genes: 47715_._245_._peg_._2168

4. Glycochenodeoxycholate amidohydrolase (rxn02795_c), EC 3.5.1.24
   H2O + Glycochenodeoxycholate <-> Glycine + Chenodiol  (cytosol)
   Genes: 47715_._245_._peg_._2168

5. 3alpha,7alpha,12alpha-trihydroxy-5beta-cholanoyl-CoA:propanoyl-CoA C-acyltransferase (rxn02639_c), EC 2.3.1.176
   Propionyl-CoA + Choloyl-CoA <-> CoA + 3alpha,7alpha,12alpha-Trihydroxy-5beta-24-oxocholestanoyl-CoA  (cytosol)
   Genes: 47715_._245_._peg_._651

6. Propanoyl-CoA:acetyl-CoA C-acyltransferase (rxn14138_c), EC 2.3.1.176
   Propionyl-CoA + Chenodeoxycholoyl-CoA <-> CoA + 3alpha,7alpha-Dihydroxy-5beta-24-oxocholestanoyl-CoA  (cytosol)
   Genes: 47715_._245_._peg_._651